De Novo Triacylglycerol Biosynthesis TG(20:3(5Z,8Z,11Z)/22:0/22:5(7Z,10Z,13Z,16Z,19Z)) (SMP0023082, PW023957)

Organism: Homo sapiens
Category: Metabolic

Summary
A triglyceride (TG, triacylglycerol, TAG, or triacylglyceride) is an ester derived from glycerol and three fatty acids. Triglycerides are the main constituents of body fat in humans and other animals, as well as vegetable fat. They are also present in the blood to enable the bidirectional transference of adipose fat and blood glucose from the liver, and are a major component of human skin oils. (Wikipedia) De novo biosynthesis of triglycerides is also known as the phosphatidic acid pathway, and it is mainly associated with the liver and adipose tissue. All membrane-localized enzymes are coloured dark green in the image. First, dihydroxyacetone phosphate (or glycerone phosphate) from glycolysis is used by the cytosolic enzyme glycerol-3-phosphate dehydrogenase [NAD(+)] to synthesize sn-glycerol 3-phosphate. Second, the mitochondrial outer membrane enzyme glycerol-3-phosphate acyltransferase esterifies an acyl-group to the sn-1 position of sn-glycerol 3-phosphate to form 1-acyl-sn-glycerol 3-phosphate (lysophosphatidic acid or LPA). The next three steps are localized to the endoplasmic reticulum membrane. The enzyme 1-acyl-sn-glycerol-3-phosphate acyltransferase converts LPA into phosphatidic acid (1,2-diacyl-sn-glycerol 3-phosphate) by esterifying an acyl-group to the sn-2 position of the glycerol backbone. Next, magnesium-dependent phosphatidate phosphatase catalyzes the conversion of phosphatidic acid into diacylglycerol. Last, the enzyme diacylglycerol O-acyltransferase synthesizes triacylglycerol from diacylglycerol and a fatty acyl-CoA.

Reactions and transport
1. NADH + Dihydroxyacetone phosphate + Hydrogen Ion => NAD + Glycerol 3-phosphate; catalyst: Glycerol-3-phosphate dehydrogenase [NAD(+)], cytoplasmic (GPD1)
2. Meadoyl-CoA + Glycerol 3-phosphate => Coenzyme A + LPA(20:3(5Z,8Z,11Z)/0:0); catalyst: Glycerol-3-phosphate acyltransferase 1, mitochondrial (GPAM)
3. Docosanoyl-CoA + LPA(20:3(5Z,8Z,11Z)/0:0) => Coenzyme A + PA(20:3(5Z,8Z,11Z)/22:0); catalyst: 1-acyl-sn-glycerol-3-phosphate acyltransferase alpha (AGPAT1)
4. Water + PA(20:3(5Z,8Z,11Z)/22:0) => Phosphate + DG(20:3(5Z,8Z,11Z)/22:0/0:0); catalyst: Phosphatidate phosphatase LPIN1 (LPIN1)
5. Clupanodonoyl-CoA + DG(20:3(5Z,8Z,11Z)/22:0/0:0) => Coenzyme A + TG(20:3(5Z,8Z,11Z)/22:0/22:5(7Z,10Z,13Z,16Z,19Z)); catalyst: Diacylglycerol O-acyltransferase 1 (DGAT1)

Linked pathways
Glycolysis via Dihydroxyacetone phosphate

Proteins
Glycerol-3-phosphate acyltransferase 1, mitochondrial (GPAM, Q9HCL2); Glycerol-3-phosphate dehydrogenase [NAD(+)], cytoplasmic (GPD1, P21695); 1-acyl-sn-glycerol-3-phosphate acyltransferase alpha (AGPAT1, Q99943); Diacylglycerol O-acyltransferase 1 (DGAT1, O75907); Phosphatidate phosphatase LPIN1 (LPIN1, Q14693)

Metabolites
Clupanodonoyl-CoA; Coenzyme A; DG(20:3(5Z,8Z,11Z)/22:0/0:0); Dihydroxyacetone phosphate; Docosanoyl-CoA; Glycerol 3-phosphate; Hydrogen Ion; LPA(20:3(5Z,8Z,11Z)/0:0); Meadoyl-CoA; NAD; NADH; PA(20:3(5Z,8Z,11Z)/22:0); Phosphate; TG(20:3(5Z,8Z,11Z)/22:0/22:5(7Z,10Z,13Z,16Z,19Z)); Water

References
PMID 18238778, PMID 21873652, PMID 16214399, PMID 8944226, PMID 24549054, PMID 7772607, PMID 14702039, PMID 17974005